One subsystem of AGORA2 Escherichia coli 2788150, a genome-scale metabolic model of Escherichia coli 2788150, version 2.01: 3 reactions and 10 genes.

1. 3-Sulfoalanine Carboxy-Lyase, EC 4.1.1.15, 4.1.1.29
   L-cysteate(1-) + H+ -> CO2 + Taurine  (cytosol)
   Genes: WP_000978647.1 or WP_001295380.1
   Rhea 25224; KEGG R01682; MetaNetX MNXR101032

2. L-arginine:taurine amidinotransferase
   L-arginine + Taurine <-> Ornithine + Taurocyamine  (cytosol)
   Genes: WP_001721644.1 or EC2788150_RS12565 or WP_000130182.1 or EC2788150_RS02880 or EC2788150_RS04875 or EC2788150_RS24740 or EC2788150_RS20565

3. Hypotaurine:NAD+ Oxidoreductase
   H2O + Hypotaurine + NAD+ <-> H+ + NADH + Taurine  (cytosol)
   Genes: WP_001467704.1
   MetaNetX MNXR105333

Subsystem: Taurine and hypotaurine metabolism